One subsystem of Cucumber (AsaLap/PlantGEMs), a genome-scale metabolic model of an organism or community that the file does not name: 4 reactions and 16 genes.

1. phenylalanine ammonia-lyase 1 (PAL1), EC 4.3.1.24, 4.3.1.25
   L-Phenylalanine <=> trans-Cinnamate + NH3_c  (cytosol)
   Genes: CsGy6G023880.1 or CsGy6G023890.1 or CsGy6G023900.1 or CsGy4G002300.1 or CsGy6G023870.1 or CsGy6G011750.1 or CsGy6G023920.1 or CsGy1G027630.1 or CsGy6G023880.1 or CsGy6G023900.1 or CsGy4G002300.1 or CsGy6G023890.1 or CsGy6G023870.1 or CsGy6G011750.1 or CsGy6G023920.1 or CsGy1G027630.1 or CsGy6G023880.1 or CsGy6G023890.1 or CsGy4G002300.1 or CsGy6G023900.1 or CsGy6G023870.1 or CsGy6G011750.1 or CsGy6G023920.1 or CsGy1G027630.1 or CsGy6G023880.1 or CsGy6G023900.1 or CsGy4G002300.1 or CsGy6G023890.1 or CsGy6G023870.1 or CsGy6G011750.1 or CsGy6G023920.1 or CsGy1G027630.1

2. tropinone reductase, putative / tropine dehydrogenase, putative, EC 1.1.1.206
   Tropinone + NADPH + H+_c => Tropine + NADP+  (cytosol)
   Genes: CsGy3G029860.1 or CsGy5G007270.1 or CsGy5G007270.1 or CsGy3G029870.1 or CsGy3G029860.1 or CsGy5G007270.1 or CsGy3G029870.1 or CsGy3G029860.1 or CsGy5G007270.1 or CsGy3G029870.1 or CsGy5G007270.1 or CsGy3G029870.1 or CsGy5G007270.1 or CsGy3G029870.1 or CsGy3G029860.1 or CsGy5G007270.1 or CsGy3G029860.1 or CsGy3G029870.1 or CsGy3G029870.1 or CsGy5G007270.1 or CsGy5G007270.1 or CsGy3G029860.1 or CsGy3G029870.1

3. copper amine oxidase, putative, EC 1.4.3.21
   N-Methylputrescine + Oxygen_c => 1-Methylpyrrolinium + H2O2 + NH3_c  (cytosol)
   Genes: CsGy1G001120.1 or CsGy5G003690.1 or CsGy5G003680.1 or CsGy6G022240.1 or CsGy7G009970.1

4. copper amine oxidase, putative, EC 1.4.3.21
   Cadaverine + H2O_c + Oxygen_c => 5-Aminopentanal + NH3_c + H2O2  (cytosol)
   Genes: CsGy1G001120.1 or CsGy5G003690.1 or CsGy5G003680.1 or CsGy6G022240.1 or CsGy7G009970.1

Subsystem: Alkaloid biosynthesis II